Pathway: ABC transporters - Paenarthrobacter sp. YJN-D
KEGG pathway payn02010
Organism: Paenarthrobacter sp. YJN-D (Prokaryotes > Bacteria > Actinomycetota > Paenarthrobacter)
Derived from the reference map by orthology, which does not show that the pathway is active here.
Only part of this genome's gene assignments is listed here.
Class: Environmental Information Processing > Membrane transport

The ATP-binding cassette (ABC) transporters form one of the largest known protein families, and are widespread in bacteria, archaea, and eukaryotes. They couple ATP hydrolysis to active transport of a wide variety of substrates such as ions, sugars, lipids, sterols, peptides, proteins, and drugs. The structure of a prokaryotic ABC transporter usually consists of three components; typically two integral membrane proteins each having six transmembrane segments, two peripheral proteins that bind and hydrolyze ATP, and a periplasmic (or lipoprotein) substrate-binding protein. Many of the genes for the three components form operons as in fact observed in many bacterial and archaeal genomes. On the other hand, in a typical eukaryotic ABC transporter, the membrane spanning protein and the ATP-binding protein are fused, forming a multi-domain protein with the membrane-spanning domain (MSD) and the nucleotide-binding domain (NBD).

Interactions and regulation (reference wiring, genes placed by orthology):
- Key: -> activation, -| inhibition, => induced expression, =| repressed expression, --- binding, -+- dissociation, ..> indirect effect, -/- lost interaction, ... state change.
- Orthophosphate is linked to the complex of HMI60_05115 [pstB] + pstA + pstC + pstS (relation type not given)
- Orthophosphoric monoester is linked to the complex of HMI60_09875 [phnC] + phnE (relation type not given)
- Alkanesulfonate is linked to HMI60_15030 [ssuB] (relation type not given)
- Fe3+ is linked to HMI60_04100 [afuC] (relation type not given)
- Molybdate is linked to the complex of HMI60_17005 [modC] + modA (relation type not given)
- L-Cystine is linked to the complex of HMI60_08925 [tcyC] + HMI60_08935 [tcyA] (relation type not given)
- L-Glutamate is linked to HMI60_13500 [gluA] (relation type not given)
- Maltose/Maltodextrin is linked to ugpC (relation type not given)
- Betaine/Choline/L-Proline is linked to the complex of HMI60_13665 [opuA] + HMI60_13660 [opuBD] (relation type not given)
- Galactose oligosaccharide/Cyclomaltodextrin/Maltodextrin is linked to the complex of ugpC + HMI60_08305 [ganQ] (relation type not given)
- Melibiose/Raffinose/Isomaltotriose is linked to the complex of ugpC + HMI60_11470 [msmF] (relation type not given)
- Mannitol/D-Sorbitol is linked to ugpC (relation type not given)
- Sucrose/Maltose/alpha,alpha-Trehalose is linked to ugpC (relation type not given)
- Aldotetraouronic acid is linked to HMI60_11035 [lplC] (relation type not given)
- alpha,alpha-Trehalose/Maltose is linked to HMI60_16845 [thuE] (relation type not given)
- N-Acetyl-D-glucosamine is linked to the complex of HMI60_06875 [ngcF] + ngcE (relation type not given)
- Glutathione is linked to the complex of HMI60_18790 [gsiD] + HMI60_18795 [gsiC] (relation type not given)
- Cellobiose is linked to ugpC (relation type not given)
- alpha-1,5-L-Arabinobiose/alpha-1,5-L-Arabinotriose/alpha-1,5-L-Arabinotetraose is linked to ugpC (relation type not given)
- Chitobiose is linked to ugpC (relation type not given)
- Coelichelin/Fe-enterobactin is linked to the complex of HMI60_05980 [fepC]/HMI60_06660 [fepC]/HMI60_18260 [fepC] + HMI60_05975 [fepG] (relation type not given)
- D-Glucose/D-Mannose is linked to ugpC (relation type not given)
- AI-2/D-Ribose/D-Xylose is linked to the complex of HMI60_03045 [rbsA]/HMI60_08055 [rbsA] + HMI60_08050 [rbsC] (relation type not given)
- Biotin is linked to HMI60_03000 [bioM] (relation type not given)
- sn-Glycerol 3-phosphate is linked to the complex of HMI60_14160 [ugpE] + HMI60_14165 [ugpB] (relation type not given)

Genes:
- HMI60_04100: ABC transporter ATP-binding protein [K02010; EC 7.2.2.7]
- HMI60_17005: ATP-binding cassette domain-containing protein [K02017; EC 7.3.2.5]
- modA (HMI60_17015): molybdate transport system substrate-binding protein [K02020]
- HMI60_05115: phosphate ABC transporter ATP-binding protein [K02036; EC 7.3.2.1]
- pstC (HMI60_05105): phosphate transport system permease protein [K02037]
- pstA (HMI60_05110): phosphate transport system permease protein [K02038]
- pstS (HMI60_05100): phosphate transport system substrate-binding protein [K02040]
- HMI60_09875: phosphonate ABC transporter ATP-binding protein [K02041; EC 7.3.2.2]
- phnE (HMI60_09870): phosphonate transport system permease protein [K02042]
- HMI60_08935: amino acid ABC transporter substrate-binding protein [K02424]
- HMI60_08235: ATP-binding cassette domain-containing protein [K05685; EC 7.6.2.-]
- HMI60_14165: ABC transporter substrate-binding protein [K05813]
- HMI60_14160: carbohydrate ABC transporter permease [K05815]
- HMI60_13660: ABC transporter permease [K05846]
- HMI60_13665: ABC transporter ATP-binding protein [K05847; EC 7.6.2.9]
- ftsE (HMI60_12800): cell division transport system ATP-binding protein [K09812]
- HMI60_13500: amino acid ABC transporter ATP-binding protein [K10008; EC 7.4.2.1]
- HMI60_08925: amino acid ABC transporter ATP-binding protein [K10010; EC 7.4.2.1]
- ugpC (HMI60_08380): multiple sugar transport system ATP-binding protein [K10112; EC 7.5.2.-]
- HMI60_11470: sugar ABC transporter permease [K10118]
- ngcE (HMI60_06870): N-acetylglucosamine transport system substrate-binding protein [K10200]
- HMI60_06875: sugar ABC transporter permease [K10201]
- HMI60_16845: ABC transporter substrate-binding protein [K10236]
- HMI60_08050: ABC transporter permease [K10440]
- HMI60_03045: sugar ABC transporter ATP-binding protein [K10441; EC 7.5.2.7]
- HMI60_08055: sugar ABC transporter ATP-binding protein [K10441; EC 7.5.2.7]
- HMI60_06590: sugar ABC transporter permease [K10547]
- HMI60_06585: sugar ABC transporter ATP-binding protein [K10548; EC 7.5.2.-]
- HMI60_18795: ABC transporter permease [K13890]
- HMI60_18790: ABC transporter permease [K13891]
- HMI60_15030: ABC transporter ATP-binding protein [K15555; EC 7.6.2.14]
- HMI60_08305: sugar ABC transporter permease [K15772]
- cydD (HMI60_01460): ATP-binding cassette, subfamily C, bacterial CydCD [K16014]
- HMI60_03000: ABC transporter ATP-binding protein [K16784; EC 7.6.2.-]
- HMI60_11035: carbohydrate ABC transporter permease [K17320]
- HMI60_09260: ABC transporter ATP-binding protein [K18887]
- HMI60_16660: ABC transporter ATP-binding protein [K18887]
- HMI60_05975: iron chelate uptake ABC transporter family permease subunit [K23187]
- HMI60_05980: ABC transporter ATP-binding protein [K23188; EC 7.2.2.17, 7.2.2.-]
- HMI60_06660: ABC transporter ATP-binding protein [K23188; EC 7.2.2.17, 7.2.2.-]
- HMI60_18260: ABC transporter ATP-binding protein [K23188; EC 7.2.2.17, 7.2.2.-]
